One subsystem of AGORA2 Myroides odoratimimus CCUG 12901, a genome-scale metabolic model of Myroides odoratimimus CCUG 12901, version 2.01: 3 reactions and 8 genes.
Reactions are grouped by the subsystem they have in other AGORA2 strains.

1. Acetoacetyl Coenzyme A:Acetate Coa-Transferase, EC 6.2.1.16
   Acetoacetate + ATP + CoA => Acetoacetyl-CoA + AMP + Diphosphate  (cytoplasm)
   Genes: HMPREF9714_RS00420 or (unknown gene and (HMPREF9714_RS06025 or HMPREF9714_RS00420 or HMPREF9714_RS07750))

2. Acetate Coenzyme A Ligase (ADP-Forming), EC 6.2.1.13
   ATP + CoA + Propionate => ADP + phosphate + Propanoyl-CoA  (cytoplasm)
   Genes: unknown gene and (HMPREF9714_RS12565 or HMPREF9714_RS10070)

3. Methylmalonyl-CoA mutase, EC 5.4.99.2
   Succinyl-CoA <=> (R)-methylmalonyl-CoA(5-)  (cytoplasm)
   Genes: HMPREF9714_RS04270 or HMPREF9714_RS08105 or HMPREF9714_RS04275

Genes: HMPREF9714_RS00420, HMPREF9714_RS06025, HMPREF9714_RS07750, HMPREF9714_RS12565, HMPREF9714_RS10070, HMPREF9714_RS04270, HMPREF9714_RS08105, HMPREF9714_RS04275

Subsystem: Propanoate metabolism